# Metabolic pathways - Mycobacterium noviomagense (part 3 of 8)
KEGG pathway mnv01100
Organism: Mycobacterium noviomagense (Prokaryotes > Bacteria > Actinomycetota > Mycobacterium)
The steps and any description are KEGG's general ones. This genome's genes are matched to them by orthology.
Only part of this genome's gene assignments is listed here.

[Coenzyme A biosynthesis, pantothenate => CoA (module M00120, complete in this genome)]
Step 2: D-4'-Phosphopantothenate <=> (R)-4'-Phosphopantothenoyl-L-cysteine. CTP + D-4'-Phosphopantothenate + L-Cysteine <=> CMP + Diphosphate + (R)-4'-Phosphopantothenoyl-L-cysteine (R04231, EC 6.3.2.5). Catalysed by phosphopantothenoylcysteine decarboxylase / phosphopantothenate---cysteine ligase: coaBC (MNVI_36960).
Step 3: (R)-4'-Phosphopantothenoyl-L-cysteine <=> Pantetheine 4'-phosphate. (R)-4'-Phosphopantothenoyl-L-cysteine <=> Pantetheine 4'-phosphate + CO2 (R03269, EC 4.1.1.36). Catalysed by phosphopantothenoylcysteine decarboxylase / phosphopantothenate---cysteine ligase: coaBC.
Step 4: Pantetheine 4'-phosphate <=> Dephospho-CoA. ATP + Pantetheine 4'-phosphate <=> Diphosphate + Dephospho-CoA (R03035, EC 2.7.7.3). Catalysed by pantetheine-phosphate adenylyltransferase: coaD (MNVI_31660).
Step 5: Dephospho-CoA <=> CoA. ATP + Dephospho-CoA <=> ADP + CoA (R00130, EC 2.7.1.24). Catalysed by dephospho-CoA kinase: coaE (MNVI_38980).

[Biotin biosynthesis, pimeloyl-ACP/CoA => biotin (module M00123, complete in this genome)]
Step 1: Pimeloyl-[acyl-carrier protein] <=> 8-Amino-7-oxononanoate. Pimeloyl-[acyl-carrier protein] + L-Alanine <=> 8-Amino-7-oxononanoate + Acyl-carrier protein + CO2 (R10124, EC 2.3.1.47). Catalysed by 8-amino-7-oxononanoate synthase: MNVI_38380.
Step 2: New starting compound: Pimeloyl-CoA <=> 8-Amino-7-oxononanoate. Pimeloyl-CoA + L-Alanine <=> 8-Amino-7-oxononanoate + CoA + CO2 (R03210, EC 2.3.1.47). Catalysed by 8-amino-7-oxononanoate synthase: MNVI_38380.
Step 3: 8-Amino-7-oxononanoate <=> 7,8-Diaminononanoate. S-Adenosyl-L-methionine + 8-Amino-7-oxononanoate <=> S-Adenosyl-4-methylthio-2-oxobutanoate + 7,8-Diaminononanoate (R03231, EC 2.6.1.62). Catalysed by adenosylmethionine---8-amino-7-oxononanoate aminotransferase: bioA (MNVI_38370).
Step 4: 7,8-Diaminononanoate <=> Dethiobiotin. ATP + 7,8-Diaminononanoate + CO2 <=> ADP + Orthophosphate + Dethiobiotin (R03182, EC 6.3.3.3). Catalysed by dethiobiotin synthetase: bioD (MNVI_38390).
Step 5: Dethiobiotin <=> Biotin. Dethiobiotin + Sulfur donor + 2 S-Adenosyl-L-methionine + 2 e- + 2 H+ <=> Biotin + 2 L-Methionine + 2 5'-Deoxyadenosine (R01078, EC 2.8.1.6). Catalysed by biotin synthase: bioB (MNVI_38450).

[Fatty acid biosynthesis, initiation (module M00082, complete in this genome)]
Step 1: Acetyl-CoA <=> Malonyl-CoA. ATP + Acetyl-CoA + HCO3- <=> ADP + Orthophosphate + Malonyl-CoA (R00742, EC 6.4.1.2). Catalysed by acetyl-CoA carboxylase biotin carboxyl carrier protein: MNVI_28600; acetyl-CoA/propionyl-CoA/long-chain acyl-CoA carboxylase, biotin carboxylase, biotin carboxyl carrier protein: accA3 (MNVI_27890); acetyl-CoA/propionyl-CoA carboxylase carboxyl transferase subunit: accD6 (MNVI_45170).
Step 2: Malonyl-CoA <=> Malonyl-[acyl-carrier protein]. Malonyl-CoA + Acyl-carrier protein <=> CoA + Malonyl-[acyl-carrier protein] (R01626, EC 2.3.1.39, 2.3.1.-). Catalysed by [acyl-carrier-protein] S-malonyltransferase: fabD2 (MNVI_24890), fabD (MNVI_45130); fatty acid synthase, bacteria type: fas.
Step 3: From the substrate of step 1: Acetyl-CoA <=> Acetyl-[acyl-carrier protein]. Acetyl-CoA + Acyl-carrier protein <=> CoA + Acetyl-[acyl-carrier protein] (R01624, EC 2.3.1.-). Catalysed by fatty acid synthase, bacteria type: fas.
Step 4: Acetyl-[acyl-carrier protein] + Malonyl-[acyl-carrier protein] <=> Acetoacetyl-[acp]. Reaction R04355 (fas), as in step 1 of module M00083.
* Alternative to steps 3-4: Acetyl-CoA + Malonyl-[acyl-carrier protein] <=> Acetoacetyl-[acp]. Acetyl-CoA + Malonyl-[acyl-carrier protein] <=> Acetoacetyl-[acp] + CoA + CO2 (R10707, EC 2.3.1.180). Catalysed by 3-oxoacyl-[acyl-carrier-protein] synthase III: MNVI_05530, MNVI_25930, MNVI_35570, MNVI_35580, MNVI_35590.

[Ergothioneine biosynthesis, bacteria, histidine => ergothioneine (module M01062, complete in this genome)]
Step 1: L-Glutamate + L-Cysteine <=> gamma-L-Glutamyl-L-cysteine. ATP + L-Glutamate + L-Cysteine <=> ADP + Orthophosphate + gamma-L-Glutamyl-L-cysteine (R00894, EC 6.3.2.2). Catalysed by glutamate---cysteine ligase: gshA (MNVI_14060); glutamate---cysteine ligase / carboxylate-amine ligase: MNVI_37560.
Step 2: New starting compound: L-Histidine <=> Hercynine. L-Histidine + 3 S-Adenosyl-L-methionine + H+ <=> Hercynine + 3 S-Adenosyl-L-homocysteine (R01169, EC 2.1.1.44). Catalysed by L-histidine Nalpha-methyltransferase: egtD (MNVI_14030).
Step 3: gamma-L-Glutamyl-L-cysteine + Hercynine <=> gamma-L-Glutamyl-S-(hercyn-2-yl)-L-cysteine S-oxide. Hercynine + gamma-L-Glutamyl-L-cysteine + Oxygen <=> gamma-L-Glutamyl-S-(hercyn-2-yl)-L-cysteine S-oxide + H2O (R11013, EC 1.14.99.50). Catalysed by gamma-glutamyl hercynylcysteine S-oxide synthase: egtB (MNVI_14050).
Step 4: gamma-L-Glutamyl-S-(hercyn-2-yl)-L-cysteine S-oxide <=> S-(Hercyn-2-yl)-L-cysteine S-oxide. gamma-L-Glutamyl-S-(hercyn-2-yl)-L-cysteine S-oxide + H2O <=> S-(Hercyn-2-yl)-L-cysteine S-oxide + L-Glutamate (R11021, EC 3.5.1.118). Catalysed by gamma-glutamyl hercynylcysteine S-oxide hydrolase: egtC (MNVI_14040).
Step 5: S-(Hercyn-2-yl)-L-cysteine S-oxide <=> Ergothioneine. S-(Hercyn-2-yl)-L-cysteine S-oxide + Reduced acceptor <=> Ergothioneine + Pyruvate + Ammonia + Acceptor (R11023, EC 4.4.1.36). Catalysed by hercynylcysteine S-oxide lyase: egtE (MNVI_14020).

[Mycolic acid biosynthesis, meromycolic acid + alpha-carboxyacyl-CoA + trehalose => TMM => TDM/mAGP/GMM (module M00887, complete in this genome)]
Step 1: Very-long-chain acyl-CoA <=> Very-long-chain alpha-carboxyacyl-CoA. ATP + Very-long-chain acyl-CoA + HCO3- <=> ADP + Orthophosphate + Very-long-chain alpha-carboxyacyl-CoA (R13256, EC 6.4.1.-). Catalysed by acetyl-CoA/propionyl-CoA/long-chain acyl-CoA carboxylase, biotin carboxylase, biotin carboxyl carrier protein: accA3.
Step 2: New starting compound: Meromycolic acid <=> Meromycoloyl-[acp Pks13]. ATP + Meromycolic acid + Acyl-carrier protein <=> AMP + Diphosphate + Meromycoloyl-[acp Pks13] (R13274, EC 6.2.1.-). Catalysed by fatty acyl-AMP ligase FadD32: fadD32 (MNVI_15390).
Step 3: Meromycoloyl-[acp Pks13] + Very-long-chain alpha-carboxyacyl-CoA + alpha,alpha-Trehalose <=> Trehalose mycolic-beta-ketoester. Meromycoloyl-[acp] + Very-long-chain alpha-carboxyacyl-CoA + alpha,alpha-Trehalose <=> Trehalose mycolic-beta-ketoester + CoA + CO2 + Acyl-carrier protein (R13275). Catalysed by polyketide synthase 13: pks13 (MNVI_15380).
Step 4: Trehalose mycolic-beta-ketoester <=> Trehalose monomycolate. Reaction R13276.
Step 5: Trehalose monomycolate <=> Trehalose dimycolate. 2 Trehalose monomycolate <=> alpha,alpha-Trehalose + Trehalose dimycolate (R13277, EC 2.3.1.122). Catalysed by diacylglycerol O-acyltransferase / trehalose O-mycolyltransferase / mycolyltransferase Ag85: fbpA (MNVI_15420), fbpC (MNVI_18110), fbpB (MNVI_41460).
Step 6: From the product of step 4: Trehalose monomycolate <=> mAGP. Trehalose monomycolate + AGP <=> alpha,alpha-Trehalose + mAGP (R13278, EC 2.3.1.-). Catalysed by diacylglycerol O-acyltransferase / trehalose O-mycolyltransferase / mycolyltransferase Ag85: fbpA, fbpC, fbpB.
Step 7: From the product of step 4: Trehalose monomycolate + D-Glucose <=> Glucose monomycolate. Trehalose monomycolate + D-Glucose <=> alpha,alpha-Trehalose + Glucose monomycolate (R13280, EC 2.3.1.-). Catalysed by diacylglycerol O-acyltransferase / trehalose O-mycolyltransferase / mycolyltransferase Ag85: fbpA, fbpC, fbpB.

[GABA (gamma-Aminobutyrate) shunt (module M00027, complete in this genome)]
Step 1: L-Glutamate <=> 4-Aminobutanoate. L-Glutamate <=> 4-Aminobutanoate + CO2 (R00261, EC 4.1.1.15). Catalysed by glutamate decarboxylase: gadB (MNVI_26540).
Step 2: 4-Aminobutanoate <=> Succinate semialdehyde. 4-Aminobutanoate + 2-Oxoglutarate <=> Succinate semialdehyde + L-Glutamate (R01648, EC 2.6.1.19). Catalysed by 4-aminobutyrate aminotransferase / (S)-3-amino-2-methylpropionate transaminase / 5-aminovalerate transaminase: gabT (MNVI_36180).
Step 3: Succinate semialdehyde <=> Succinate. Succinate semialdehyde + NAD+ + H2O <=> Succinate + NADH + H+ (R00713, EC 1.2.1.16). Catalysed by succinate-semialdehyde dehydrogenase / glutarate-semialdehyde dehydrogenase: gabD1 (MNVI_19790), gabD2_1 (MNVI_19830). Alternatively: Succinate semialdehyde + NADP+ + H2O <=> Succinate + NADPH + H+ (R00714, EC 1.2.1.16, 1.2.1.79). Catalysed by succinate-semialdehyde dehydrogenase / glutarate-semialdehyde dehydrogenase: gabD1, gabD2_1.

[Adenine ribonucleotide biosynthesis, IMP => ADP,ATP (module M00049, complete in this genome)]
Step 1: IMP <=> N6-(1,2-Dicarboxyethyl)-AMP. GTP + IMP + L-Aspartate <=> GDP + Orthophosphate + N6-(1,2-Dicarboxyethyl)-AMP (R01135, EC 6.3.4.4). Catalysed by adenylosuccinate synthase: purA (MNVI_21490).
Step 2: N6-(1,2-Dicarboxyethyl)-AMP <=> AMP. N6-(1,2-Dicarboxyethyl)-AMP <=> Fumarate + AMP (R01083, EC 4.3.2.2). Catalysed by adenylosuccinate lyase: purB.
Step 3: AMP <=> ADP. ATP + AMP <=> 2 ADP (R00127, EC 2.7.4.3). Catalysed by adenylate kinase: adk (MNVI_25850).
Step 4: ADP <=> ATP. ATP + NDP <=> ADP + Nucleoside triphosphate (R00331, EC 2.7.4.6). Catalysed by nucleoside-diphosphate kinase: ndkA.

[Pantothenate biosynthesis, valine/L-aspartate => pantothenate (module M00119, complete in this genome)]
Step 1: L-Valine <=> 3-Methyl-2-oxobutanoic acid. Reaction R01214 (ilvE), as in step 5 of module M00019.
Step 2: 3-Methyl-2-oxobutanoic acid <=> 2-Dehydropantoate. 5,10-Methylenetetrahydrofolate + 3-Methyl-2-oxobutanoic acid + H2O <=> Tetrahydrofolate + 2-Dehydropantoate (R01226, EC 2.1.2.11). Catalysed by 3-methyl-2-oxobutanoate hydroxymethyltransferase: panB (MNVI_44790).
Step 3: 2-Dehydropantoate <=> (R)-Pantoate. Reaction R02472.
Step 4: New starting compound: L-Aspartate <=> beta-Alanine. L-Aspartate <=> beta-Alanine + CO2 (R00489, EC 4.1.1.11, 4.1.1.15). Catalysed by aspartate 1-decarboxylase: panD (MNVI_12850); glutamate decarboxylase: gadB.
Step 5: (R)-Pantoate + beta-Alanine <=> Pantothenate. ATP + (R)-Pantoate + beta-Alanine <=> AMP + Diphosphate + Pantothenate (R02473, EC 6.3.2.1). Catalysed by pantoate--beta-alanine ligase: panC (MNVI_12860).

[Glycine cleavage system (module M00621, complete in this genome)]
Step 1: Glycine + Lipoylprotein <=> [Protein]-S8-aminomethyldihydrolipoyllysine + CO2 (R03425, EC 1.4.4.2). Catalysed by glycine cleavage system P protein (glycine dehydrogenase): gcvP (MNVI_40780).
Step 2: [Protein]-S8-aminomethyldihydrolipoyllysine + Tetrahydrofolate <=> Dihydrolipoylprotein + 5,10-Methylenetetrahydrofolate + Ammonia (R04125, EC 2.1.2.10). Catalysed by glycine cleavage system T protein (aminomethyltransferase): gcvT (MNVI_44430).
Step 3: Dihydrolipoylprotein <=> Lipoylprotein. Dihydrolipoylprotein + NAD+ <=> Lipoylprotein + NADH + H+ (R03815, EC 1.8.1.4). Catalysed by dihydrolipoyl dehydrogenase: lpdC.
Step 4: From the substrate of step 2: Glycine + Tetrahydrofolate <=> Ammonia + 5,10-Methylenetetrahydrofolate. Glycine + Tetrahydrofolate + NAD+ <=> 5,10-Methylenetetrahydrofolate + Ammonia + CO2 + NADH + H+ (R01221, EC 1.4.1.27). Catalysed by glycine cleavage system P protein (glycine dehydrogenase): gcvP; dihydrolipoyl dehydrogenase: lpdC; glycine cleavage system T protein (aminomethyltransferase): gcvT; glycine cleavage system H protein: gcvH (MNVI_40730).

[Galactose degradation, Leloir pathway, galactose => alpha-D-glucose-1P (module M00632, complete in this genome)]
Step 1: D-Galactose <=> alpha-D-Galactose (R10619, EC 5.1.3.3). Catalysed by aldose 1-epimerase: MNVI_21270.
Step 2: alpha-D-Galactose <=> alpha-D-Galactose 1-phosphate. ATP + alpha-D-Galactose <=> ADP + alpha-D-Galactose 1-phosphate (R01092, EC 2.7.1.6). Catalysed by galactokinase: galK (MNVI_23930).
Step 3: alpha-D-Galactose 1-phosphate + UDP-glucose <=> UDP-alpha-D-galactose + D-Glucose 1-phosphate. UDP-glucose + alpha-D-Galactose 1-phosphate <=> D-Glucose 1-phosphate + UDP-alpha-D-galactose (R00955, EC 2.7.7.12). Catalysed by UDPglucose--hexose-1-phosphate uridylyltransferase: galT (MNVI_23920).
Step 4: UDP-alpha-D-galactose <=> UDP-glucose. UDP-glucose <=> UDP-alpha-D-galactose (R00291, EC 5.1.3.2). Catalysed by UDP-glucose 4-epimerase: galE1 (MNVI_13170).

[Leucine biosynthesis, 2-oxoisovalerate => 2-oxoisocaproate (module M00432, complete in this genome)]
Step 1: 3-Methyl-2-oxobutanoic acid + Acetyl-CoA <=> alpha-Isopropylmalate. alpha-Isopropylmalate + CoA <=> Acetyl-CoA + 3-Methyl-2-oxobutanoic acid + H2O (R01213, EC 2.3.3.13). Catalysed by 2-isopropylmalate synthase: leuA (MNVI_14140).
Step 2: alpha-Isopropylmalate => (2R,3S)-3-Isopropylmalate. alpha-Isopropylmalate <=> 2-Isopropylmaleate + H2O (R03968, EC 4.2.1.33). Catalysed by 3-isopropylmalate/(R)-2-methylmalate dehydratase large subunit: leuC1 (MNVI_04280), leuC (MNVI_31440); 3-isopropylmalate/(R)-2-methylmalate dehydratase small subunit: leuD_1 (MNVI_04290), leuD_2 (MNVI_31450). Then: (2R,3S)-3-Isopropylmalate <=> 2-Isopropylmaleate + H2O (R04001, EC 4.2.1.33). Catalysed by 3-isopropylmalate/(R)-2-methylmalate dehydratase large subunit: leuC1, leuC; 3-isopropylmalate/(R)-2-methylmalate dehydratase small subunit: leuD_1, leuD_2.
Step 3: (2R,3S)-3-Isopropylmalate <=> 4-Methyl-2-oxopentanoate. (2R,3S)-3-Isopropylmalate + NAD+ <=> (2S)-2-Isopropyl-3-oxosuccinate + NADH + H+ (R04426, EC 1.1.1.85). Catalysed by 3-isopropylmalate dehydrogenase: leuB (MNVI_31360). Then: 4-Methyl-2-oxopentanoate + CO2 <=> (2S)-2-Isopropyl-3-oxosuccinate (R01652). Non-enzymatic.

[dTDP-L-Rha biosynthesis, Glc-1P => dTDP-L-Rha (module M00793, complete in this genome)]
Step 1: D-Glucose 1-phosphate <=> dTDP-glucose. dTTP + D-Glucose 1-phosphate <=> Diphosphate + dTDP-glucose (R02328, EC 2.7.7.24). Catalysed by glucose-1-phosphate thymidylyltransferase: rmlA (MNVI_21000).
Step 2: dTDP-glucose <=> dTDP-4-oxo-6-deoxy-D-glucose. dTDP-glucose <=> dTDP-4-oxo-6-deoxy-D-glucose + H2O (R06513, EC 4.2.1.46). Catalysed by dTDP-glucose 4,6-dehydratase: rmlB1 (MNVI_26180), rfbB (MNVI_32370).
Step 3: dTDP-4-oxo-6-deoxy-D-glucose <=> dTDP-4-dehydro-beta-L-rhamnose (R06514, EC 5.1.3.13). Catalysed by dTDP-4-dehydrorhamnose 3,5-epimerase: rmlC (MNVI_26170).
Step 4: dTDP-4-dehydro-beta-L-rhamnose <=> dTDP-L-rhamnose. dTDP-L-rhamnose + NADP+ <=> dTDP-4-dehydro-beta-L-rhamnose + NADPH + H+ (R02777, EC 1.1.1.133). Catalysed by dTDP-4-dehydrorhamnose reductase: rmlD (MNVI_28130).

[Lipoic acid biosynthesis, plants and bacteria, octanoyl-ACP => dihydrolipoyl-E2/H (module M00881, complete in this genome)]
Step 1: Octanoyl-[acp] <=> [Lipoyl-carrier protein E2]-N6-octanoyl-L-lysine. Octanoyl-[acp] + Lipoyl-carrier protein E2 <=> [Lipoyl-carrier protein E2]-N6-octanoyl-L-lysine + Acyl-carrier protein (R12427, EC 2.3.1.181). Catalysed by lipoyl(octanoyl) transferase: lipB (MNVI_44580).
Step 2: [Lipoyl-carrier protein E2]-N6-octanoyl-L-lysine <=> Enzyme N6-(dihydrolipoyl)lysine. [Lipoyl-carrier protein E2]-N6-octanoyl-L-lysine + [Fe-S] cluster scaffold protein carrying a [4Fe-4S]2+ cluster + 2 S-Adenosyl-L-methionine + 2 Reduced [2Fe-2S] ferredoxin + 8 H+ <=> Enzyme N6-(dihydrolipoyl)lysine + [Fe-S] cluster scaffold protein + 2 Hydrogen sulfide + 4 Fe2+ + 2 L-Methionine + 2 5'-Deoxyadenosine + 2 Oxidized [2Fe-2S] ferredoxin (R12423, EC 2.8.1.8). Catalysed by lipoyl synthase: lipA (MNVI_44590).
Step 3: From the substrate of step 1: Octanoyl-[acp] <=> [Glycine cleavage system H]-N6-octanoyl-L-lysine. Octanoyl-[acp] + Glycine cleavage system H <=> [Glycine cleavage system H]-N6-octanoyl-L-lysine + Acyl-carrier protein (R12428, EC 2.3.1.181). Catalysed by lipoyl(octanoyl) transferase: lipB.
Step 4: [Glycine cleavage system H]-N6-octanoyl-L-lysine <=> Dihydrolipoylprotein. [Glycine cleavage system H]-N6-octanoyl-L-lysine + [Fe-S] cluster scaffold protein carrying a [4Fe-4S]2+ cluster + 2 S-Adenosyl-L-methionine + 2 Reduced [2Fe-2S] ferredoxin + 8 H+ <=> Dihydrolipoylprotein + [Fe-S] cluster scaffold protein + 2 Hydrogen sulfide + 4 Fe2+ + 2 L-Methionine + 2 5'-Deoxyadenosine + 2 Oxidized [2Fe-2S] ferredoxin (R12424, EC 2.8.1.8). Catalysed by lipoyl synthase: lipA.

[Serine biosynthesis, glycerate-3P => serine (module M00020, complete in this genome)]
Step 1: 3-Phospho-D-glycerate <=> 3-Phosphonooxypyruvate. 3-Phospho-D-glycerate + NAD+ <=> 3-Phosphonooxypyruvate + NADH + H+ (R01513, EC 1.1.1.95). Catalysed by D-3-phosphoglycerate dehydrogenase / 2-oxoglutarate reductase: serA2 (MNVI_25780), serA_2 (MNVI_31350).
Step 2: 3-Phosphonooxypyruvate <=> O-Phospho-L-serine. O-Phospho-L-serine + 2-Oxoglutarate <=> 3-Phosphonooxypyruvate + L-Glutamate (R04173, EC 2.6.1.52). Catalysed by phosphoserine aminotransferase: serC (MNVI_08650).
Step 3: O-Phospho-L-serine <=> L-Serine. O-Phospho-L-serine + H2O <=> L-Serine + Orthophosphate (R00582, EC 3.1.3.3). Catalysed by phosphoserine phosphatase: serB (MNVI_30680).

[C10-C20 isoprenoid biosynthesis, bacteria (module M00364, complete in this genome)]
Step 1: Dimethylallyl diphosphate + Isopentenyl diphosphate <=> Geranyl diphosphate. Dimethylallyl diphosphate + Isopentenyl diphosphate <=> Diphosphate + Geranyl diphosphate (R01658, EC 2.5.1.1). Catalysed by geranylgeranyl diphosphate synthase, type I: MNVI_30920, idsA2 (MNVI_44010); geranylgeranyl diphosphate synthase, type II: MNVI_33690.
Step 2: Geranyl diphosphate + Isopentenyl diphosphate <=> trans,trans-Farnesyl diphosphate. Geranyl diphosphate + Isopentenyl diphosphate <=> Diphosphate + trans,trans-Farnesyl diphosphate (R02003, EC 2.5.1.10). Catalysed by geranylgeranyl diphosphate synthase, type I: MNVI_30920, idsA2; geranylgeranyl diphosphate synthase, type II: MNVI_33690.
Step 3: trans,trans-Farnesyl diphosphate + Isopentenyl diphosphate <=> Geranylgeranyl diphosphate. trans,trans-Farnesyl diphosphate + Isopentenyl diphosphate <=> Diphosphate + Geranylgeranyl diphosphate (R02061, EC 2.5.1.29). Catalysed by geranylgeranyl diphosphate synthase, type I: MNVI_30920, idsA2; geranylgeranyl diphosphate synthase, type II: MNVI_33690.

[Proline biosynthesis, glutamate => proline (module M00015, complete in this genome)]
Step 1: L-Glutamate <=> L-Glutamyl 5-phosphate. ATP + L-Glutamate <=> ADP + L-Glutamyl 5-phosphate (R00239, EC 2.7.2.11). Catalysed by glutamate 5-kinase: proB (MNVI_01530).
Step 2: L-Glutamyl 5-phosphate <=> L-Glutamate 5-semialdehyde. L-Glutamate 5-semialdehyde + Orthophosphate + NADP+ <=> L-Glutamyl 5-phosphate + NADPH + H+ (R03313, EC 1.2.1.41). Catalysed by glutamate-5-semialdehyde dehydrogenase: proA (MNVI_01350).
Step 3: L-Glutamate 5-semialdehyde <=> (S)-1-Pyrroline-5-carboxylate. L-Glutamate 5-semialdehyde <=> (S)-1-Pyrroline-5-carboxylate + H2O (R03314). Non-enzymatic.
Step 4: (S)-1-Pyrroline-5-carboxylate <=> L-Proline. L-Proline + NADP+ <=> (S)-1-Pyrroline-5-carboxylate + NADPH + H+ (R01251, EC 1.5.1.2). Catalysed by pyrroline-5-carboxylate reductase: proC (MNVI_23110).

[Acylglycerol degradation (module M00098, complete in this genome)]
Step 1: Triacylglycerol <=> 1,2-Diacyl-sn-glycerol. Triacylglycerol + H2O <=> 1,2-Diacyl-sn-glycerol + Fatty acid (R02250, EC 3.1.1.3). Catalysed by triacylglycerol lipase: MNVI_38020.
Step 2: 1,2-Diacyl-sn-glycerol <=> 1-Acylglycerol. 1,2-Diacyl-sn-glycerol + H2O <=> 1-Acylglycerol + Fatty acid (R02687, EC 3.1.1.3). Catalysed by triacylglycerol lipase: MNVI_38020.
Step 3: 1-Acylglycerol <=> Glycerol. 1-Acylglycerol + H2O <=> Glycerol + Fatty acid (R01351, EC 3.1.1.23). Catalysed by acylglycerol lipase: MNVI_19050.

[Propanoyl-CoA metabolism, propanoyl-CoA => succinyl-CoA (module M00741, complete in this genome)]
Step 1: Propanoyl-CoA <=> (S)-Methylmalonyl-CoA. ATP + Propanoyl-CoA + HCO3- <=> ADP + Orthophosphate + (S)-Methylmalonyl-CoA (R01859, EC 6.4.1.3). Catalysed by acetyl-CoA/propionyl-CoA/long-chain acyl-CoA carboxylase, biotin carboxylase, biotin carboxyl carrier protein: accA3; acetyl-CoA/propionyl-CoA carboxylase carboxyl transferase subunit: accD6.
Step 2: (S)-Methylmalonyl-CoA <=> (R)-Methylmalonyl-CoA. (R)-Methylmalonyl-CoA <=> (S)-Methylmalonyl-CoA (R02765, EC 5.1.99.1). Catalysed by methylmalonyl-CoA/ethylmalonyl-CoA epimerase: mce (MNVI_03690).
Step 3: (R)-Methylmalonyl-CoA <=> Succinyl-CoA (R00833, EC 5.4.99.2). Catalysed by methylmalonyl-CoA mutase: mutA (MNVI_37900), mutB (MNVI_37910); methylmalonyl-CoA mutase, C-terminal domain: MNVI_10390.

[Assimilatory sulfate reduction, sulfate => H2S (module M00176, complete in this genome)]
Step 1: Sulfate <=> Adenylyl sulfate. ATP + Sulfate <=> Diphosphate + Adenylyl sulfate (R00529, EC 2.7.7.4). Catalysed by sulfate adenylyltransferase subunit 2: cysD (MNVI_04130), MNVI_21610.
Step 2: Adenylyl sulfate <=> 3'-Phosphoadenylyl sulfate. Reaction R00509.
Step 3: 3'-Phosphoadenylyl sulfate <=> Sulfite. Thioredoxin + 3'-Phosphoadenylyl sulfate <=> Thioredoxin disulfide + Sulfite + Adenosine 3',5'-bisphosphate (R02021, EC 1.8.4.8). Catalysed by phosphoadenosine phosphosulfate reductase: cysH_1 (MNVI_00960), cysH_2 (MNVI_38680).
Step 4: Sulfite <=> Hydrogen sulfide. Hydrogen sulfide + 6 Oxidized ferredoxin + 3 H2O <=> Sulfite + 6 Reduced ferredoxin + 6 H+ (R00859, EC 1.8.7.1). Catalysed by sulfite reductase (ferredoxin): sir_1 (MNVI_00950), sir_2 (MNVI_38690).

[UDP-Glc biosynthesis, Glc => UDP-Glc (module M00549, complete in this genome)]
Step 1: alpha-D-Glucose <=> alpha-D-Glucose 6-phosphate. Reaction R02189 (ppgK), as in step 1 of module M00001.
Step 2: alpha-D-Glucose 6-phosphate <=> D-Glucose 1-phosphate. D-Glucose 1-phosphate <=> alpha-D-Glucose 6-phosphate (R00959, EC 5.4.2.2). Catalysed by phosphoglucomutase: pgmA (MNVI_30270).
Step 3: D-Glucose 1-phosphate <=> UDP-glucose. UTP + D-Glucose 1-phosphate <=> Diphosphate + UDP-glucose (R00289, EC 2.7.7.9). Catalysed by UTP--glucose-1-phosphate uridylyltransferase: galU (MNVI_07670).

[Dissimilatory nitrate reduction, nitrate => ammonia (module M00530, complete in this genome)]
Step 1: Nitrate <=> Nitrite. Nitrite + Acceptor + H2O <=> Nitrate + Reduced acceptor (R00798, EC 1.7.99.-). Catalysed by nitrate reductase / nitrite oxidoreductase, alpha subunit: narG (MNVI_05310); nitrate reductase / nitrite oxidoreductase, beta subunit: narH (MNVI_05300); nitrate reductase gamma subunit: narI (MNVI_05280). Alternatively: Nitrate + Hydroquinone <=> Nitrite + Quinone + H2O (R09497, EC 1.7.5.1). Catalysed by nitrate reductase / nitrite oxidoreductase, alpha subunit: narG; nitrate reductase / nitrite oxidoreductase, beta subunit: narH; nitrate reductase gamma subunit: narI.
Step 2: Nitrite <=> Ammonia. Ammonia + 3 NAD+ + 2 H2O <=> Nitrite + 3 NADH + 3 H+ (R00787, EC 1.7.1.15). Catalysed by nitrite reductase (NADH) large subunit: nirB (MNVI_20110); nitrite reductase (NADH) small subunit: nirD (MNVI_20120).

[Pyruvate oxidation, pyruvate => acetyl-CoA (module M00307, complete in this genome)]
Step 1: Pyruvate + Thiamin diphosphate => 2-(alpha-Hydroxyethyl)thiamine diphosphate. Pyruvate + Thiamin diphosphate <=> 2-(alpha-Hydroxyethyl)thiamine diphosphate + CO2 (R00014, EC 1.2.4.1, 2.2.1.6). Catalysed by pyruvate dehydrogenase E1 component: aceE (MNVI_45110); acetolactate synthase I/III small subunit: ilvH.
Step 2: 2-(alpha-Hydroxyethyl)thiamine diphosphate + Enzyme N6-(lipoyl)lysine <=> [Dihydrolipoyllysine-residue acetyltransferase] S-acetyldihydrolipoyllysine + Thiamin diphosphate (R03270, EC 1.2.4.1). Catalysed by pyruvate dehydrogenase E1 component: aceE.
Step 3: [Dihydrolipoyllysine-residue acetyltransferase] S-acetyldihydrolipoyllysine => Acetyl-CoA + Enzyme N6-(dihydrolipoyl)lysine. Acetyl-CoA + Enzyme N6-(dihydrolipoyl)lysine <=> CoA + [Dihydrolipoyllysine-residue acetyltransferase] S-acetyldihydrolipoyllysine (R02569, EC 2.3.1.12). Catalysed by pyruvate dehydrogenase E2 component (dihydrolipoyllysine-residue acetyltransferase): sucB (MNVI_44560).
* Alternative to steps 1-3: Pyruvate <=> Acetyl-CoA. Pyruvate + CoA + NAD+ <=> Acetyl-CoA + CO2 + NADH + H+ (R00209, EC 1.2.1.104). Catalysed by pyruvate dehydrogenase E1 component: aceE; dihydrolipoyl dehydrogenase: lpdC; pyruvate dehydrogenase E2 component (dihydrolipoyllysine-residue acetyltransferase): sucB. Alternatively: 2 Reduced ferredoxin + Acetyl-CoA + CO2 + 2 H+ <=> 2 Oxidized ferredoxin + Pyruvate + CoA (R01196, EC 1.2.7.11). Catalysed by 2-oxoglutarate/2-oxoacid ferredoxin oxidoreductase subunit alpha: MNVI_01700; 2-oxoglutarate/2-oxoacid ferredoxin oxidoreductase subunit beta: korB.
Step 4: Enzyme N6-(dihydrolipoyl)lysine <=> Enzyme N6-(lipoyl)lysine. Reaction R07618 (lpdC), as in step 6 of module M00009.

[Phosphatidylethanolamine (PE) biosynthesis, PA => PS => PE (module M00093, complete in this genome)]
Step 1: Phosphatidate <=> CDP-diacylglycerol. CTP + Phosphatidate <=> Diphosphate + CDP-diacylglycerol (R01799, EC 2.7.7.41). Catalysed by phosphatidate cytidylyltransferase: cdsA (MNVI_32480).
Step 2: CDP-diacylglycerol <=> Phosphatidylserine. CDP-diacylglycerol + L-Serine <=> CMP + Phosphatidylserine (R01800, EC 2.7.8.8). Catalysed by CDP-diacylglycerol---serine O-phosphatidyltransferase: pssA (MNVI_22320).
Step 3: Phosphatidylserine <=> Phosphatidylethanolamine. Phosphatidylserine <=> Phosphatidylethanolamine + CO2 (R02055, EC 4.1.1.65). Catalysed by phosphatidylserine decarboxylase: psd (MNVI_22330), MNVI_30360.

[Arginine biosynthesis, ornithine => arginine (module M00844, complete in this genome)]
Step 1: Carbamoyl phosphate + L-Ornithine <=> L-Citrulline. Carbamoyl phosphate + L-Ornithine <=> Orthophosphate + L-Citrulline (R01398, EC 2.1.3.3). Catalysed by ornithine carbamoyltransferase: argF (MNVI_39320).
Step 2: L-Citrulline + L-Aspartate <=> N-(L-Arginino)succinate. ATP + L-Citrulline + L-Aspartate <=> AMP + Diphosphate + N-(L-Arginino)succinate (R01954, EC 6.3.4.5). Catalysed by argininosuccinate synthase: argG (MNVI_39340).
Step 3: N-(L-Arginino)succinate <=> L-Arginine + Fumarate. N-(L-Arginino)succinate <=> Fumarate + L-Arginine (R01086, EC 4.3.2.1). Catalysed by argininosuccinate lyase: argH (MNVI_39350).

[Glycogen biosynthesis, glucose-1P => glycogen/starch (module M00854, complete in this genome)]
Step 1: D-Glucose 1-phosphate <=> UDP-glucose. Reaction R00289 (galU), as in step 3 of module M00549.
Step 2: UDP-glucose <=> Amylose. Reaction R00292.
Step 3: From the substrate of step 1: D-Glucose 1-phosphate <=> ADP-glucose. ATP + D-Glucose 1-phosphate <=> Diphosphate + ADP-glucose (R00948, EC 2.7.7.27). Catalysed by glucose-1-phosphate adenylyltransferase: glgC (MNVI_04920).
Step 4: ADP-glucose <=> Amylose. Reaction R02421.
Step 5: Amylose <=> Starch (R02110, EC 2.4.1.18). Catalysed by 1,4-alpha-glucan branching enzyme: glgB (MNVI_03660).

[GDP-Man biosynthesis, Fru-6P => GDP-Man (module M01000, complete in this genome)]
Step 1: D-Fructose 6-phosphate <=> D-Mannose 6-phosphate. D-Mannose 6-phosphate <=> D-Fructose 6-phosphate (R00772, EC 5.3.1.8). Catalysed by mannose-6-phosphate isomerase: manA (MNVI_28240).
Step 2: D-Mannose 6-phosphate <=> D-Mannose 1-phosphate (R01818, EC 5.4.2.8). Catalysed by phosphomannomutase: pmmB (MNVI_27520), manB_2 (MNVI_28220).
Step 3: D-Mannose 1-phosphate <=> GDP-mannose. GTP + D-Mannose 1-phosphate <=> Diphosphate + GDP-mannose (R00885, EC 2.7.7.13). Catalysed by mannose-1-phosphate guanylyltransferase: manB_1 (MNVI_28150).

[Phosphate acetyltransferase-acetate kinase pathway, acetyl-CoA => acetate (module M00579, complete in this genome)]
Step 1: Acetyl-CoA <=> Acetyl phosphate. Acetyl-CoA + Orthophosphate <=> CoA + Acetyl phosphate (R00230, EC 2.3.1.8). Catalysed by phosphate acetyltransferase: pta (MNVI_21850).
Step 2: Acetyl phosphate <=> Acetate. ATP + Acetate <=> ADP + Acetyl phosphate (R00315, EC 2.7.2.1). Catalysed by acetate kinase: ackA (MNVI_21860).

[Meromycolic acid biosynthesis, initiation and elongation FAS II (KasA) (module M00885, partly present)]
Step 1: Acetyl-CoA <=> Malonyl-CoA. Reaction R00742 (MNVI_28600, accA3, accD6), as in step 1 of module M00082.
Step 2: Malonyl-CoA + Acyl-carrier protein <=> Malonyl-[acyl-carrier protein]. Reaction R01626 (fabD2, fabD, fas), as in step 2 of module M00082.
Step 3: Long-chain acyl-CoA + Malonyl-[acyl-carrier protein] => Long-chain 3-oxoacyl-[acyl-carrier protein]. Reaction R13257.
Step 4: From the product of step 2: Long-chain acyl-[acyl-carrier protein] + Malonyl-[acyl-carrier protein] => Long-chain 3-oxoacyl-[acyl-carrier protein]. Long-chain acyl-[acyl-carrier protein] + Malonyl-[acyl-carrier protein] <=> Long-chain 3-oxoacyl-[acyl-carrier protein] + CO2 + Acyl-carrier protein (R13258, EC 2.3.1.293). Catalysed by meromycolic acid 3-oxoacyl-[acyl-carrier protein] synthase I: kasA (MNVI_45150).
Step 5: Long-chain 3-oxoacyl-[acyl-carrier protein] => Long-chain (3R)-3-hydroxyacyl-[acyl-carrier protein]. Long-chain (3R)-3-hydroxyacyl-[acyl-carrier protein] + NADP+ <=> Long-chain 3-oxoacyl-[acyl-carrier protein] + NADPH + H+ (R13259, EC 1.1.1.-). Catalysed by meromycolic acid 3-oxoacyl-[acyl-carrier protein] reductase: fabG1 (MNVI_37770).
Step 6: Long-chain (3R)-3-hydroxyacyl-[acyl-carrier protein] => Long-chain trans-2-enoyl-[acyl-carrier protein]. Long-chain (3R)-3-hydroxyacyl-[acyl-carrier protein] <=> Long-chain trans-2-enoyl-[acyl-carrier protein] + H2O (R13260, EC 4.2.1.-). Catalysed by meromycolic acid (3R)-3-hydroxyacyl-[acyl-carrier protein] dehydratase HadB: hadB (MNVI_24730); meromycolic acid (3R)-3-hydroxyacyl-[acyl-carrier protein] dehydratase HadAB: MNVI_17600.
